Pathway: Valine, leucine and isoleucine degradation - Streptomyces sp. MOE7
KEGG pathway stro00280
Organism: Streptomyces sp. MOE7 (Prokaryotes > Bacteria > Actinomycetota > Streptomyces)
The steps and any description are KEGG's general ones. This genome's genes are matched to them by orthology.
Class: Metabolism > Amino acid metabolism

## Propanoyl-CoA metabolism, propanoyl-CoA => succinyl-CoA (module M00741, complete in this genome)
(1) Propanoyl-CoA => (S)-Methylmalonyl-CoA. ATP + Propanoyl-CoA + HCO3- <=> ADP + Orthophosphate + (S)-Methylmalonyl-CoA (R01859, EC 6.4.1.3). Catalysed by acetyl-CoA/propionyl-CoA/long-chain acyl-CoA carboxylase, biotin carboxylase, biotin carboxyl carrier protein: STRMOE7_24405; propionyl-CoA/long-chain acyl-CoA carboxylase carboxyl transferase subunit: STRMOE7_24455; acyl-CoA carboxylase epsilon subunit: STRMOE7_24450.
(2) (S)-Methylmalonyl-CoA <=> (R)-Methylmalonyl-CoA. (R)-Methylmalonyl-CoA <=> (S)-Methylmalonyl-CoA (R02765, EC 5.1.99.1). Catalysed by methylmalonyl-CoA/ethylmalonyl-CoA epimerase: STRMOE7_26445.
(3) (R)-Methylmalonyl-CoA <=> Succinyl-CoA (R00833, EC 5.4.99.2). Catalysed by methylmalonyl-CoA mutase: STRMOE7_31540; methylmalonyl-CoA mutase, N-terminal domain: STRMOE7_24135.

## Leucine degradation, leucine => acetoacetate + acetyl-CoA (module M00036, partly present)
(1) L-Leucine <=> 4-Methyl-2-oxopentanoate. L-Leucine + 2-Oxoglutarate <=> 4-Methyl-2-oxopentanoate + L-Glutamate (R01090, EC 2.6.1.42). Catalysed by branched-chain amino acid aminotransferase: STRMOE7_08285, STRMOE7_27120.
(2) 4-Methyl-2-oxopentanoate + Enzyme N6-(lipoyl)lysine => [Dihydrolipoyllysine-residue (2-methylpropanoyl)transferase] S-(3-methylbutanoyl)dihydrolipoyllysine. 4-Methyl-2-oxopentanoate + Thiamin diphosphate <=> 3-Methyl-1-hydroxybutyl-ThPP + CO2 (R07601, EC 1.2.4.4). Catalysed by 2-oxoisovalerate dehydrogenase E1 component subunit alpha: STRMOE7_19520, STRMOE7_19595; 2-oxoisovalerate dehydrogenase E1 component subunit beta: STRMOE7_19515, STRMOE7_19590. Then: 3-Methyl-1-hydroxybutyl-ThPP + Enzyme N6-(lipoyl)lysine <=> [Dihydrolipoyllysine-residue (2-methylpropanoyl)transferase] S-(3-methylbutanoyl)dihydrolipoyllysine + Thiamin diphosphate (R07602, EC 1.2.4.4). Catalysed by 2-oxoisovalerate dehydrogenase E1 component subunit alpha: STRMOE7_19520, STRMOE7_19595; 2-oxoisovalerate dehydrogenase E1 component subunit beta: STRMOE7_19515, STRMOE7_19590.
(3) [Dihydrolipoyllysine-residue (2-methylpropanoyl)transferase] S-(3-methylbutanoyl)dihydrolipoyllysine => 3-Methylbutanoyl-CoA + Enzyme N6-(dihydrolipoyl)lysine. 3-Methylbutanoyl-CoA + Enzyme N6-(dihydrolipoyl)lysine <=> CoA + [Dihydrolipoyllysine-residue (2-methylpropanoyl)transferase] S-(3-methylbutanoyl)dihydrolipoyllysine (R04097, EC 2.3.1.168). Catalysed by 2-oxoisovalerate dehydrogenase E2 component (dihydrolipoyl transacylase): STRMOE7_19510, STRMOE7_19585.
(4) Enzyme N6-(dihydrolipoyl)lysine => Enzyme N6-(lipoyl)lysine. Enzyme N6-(dihydrolipoyl)lysine + NAD+ <=> Enzyme N6-(lipoyl)lysine + NADH + H+ (R07618, EC 1.8.1.4). Catalysed by dihydrolipoyl dehydrogenase: STRMOE7_11690.
(5) From the product of step 3: 3-Methylbutanoyl-CoA => 3-Methylcrotonyl-CoA. 3-Methylbutanoyl-CoA + FAD <=> 3-Methylcrotonyl-CoA + FADH2 (R04095, EC 1.3.8.7). Catalysed by acyl-CoA dehydrogenase: STRMOE7_04680, STRMOE7_09160, STRMOE7_29320, STRMOE7_33745.
(6) 3-Methylcrotonyl-CoA => 3-Methylglutaconyl-CoA. ATP + 3-Methylcrotonyl-CoA + HCO3- <=> ADP + Orthophosphate + 3-Methylglutaconyl-CoA (R04138, EC 6.4.1.4). Catalysed by 3-methylcrotonyl-CoA carboxylase alpha subunit: STRMOE7_14470; 3-methylcrotonyl-CoA carboxylase beta subunit: STRMOE7_14465.
(7) 3-Methylglutaconyl-CoA <=> (S)-3-Hydroxy-3-methylglutaryl-CoA. Reaction R02085. No gene is listed for this step.
(8) (S)-3-Hydroxy-3-methylglutaryl-CoA => Acetoacetate. (S)-3-Hydroxy-3-methylglutaryl-CoA <=> Acetyl-CoA + Acetoacetate (R01360, EC 4.1.3.4). Catalysed by hydroxymethylglutaryl-CoA lyase: STRMOE7_14475.

## Further reactions
  3-Methyl-2-oxobutanoic acid + Thiamin diphosphate => 2-Methyl-1-hydroxypropyl-ThPP. 3-Methyl-2-oxobutanoic acid + Thiamin diphosphate <=> 2-Methyl-1-hydroxypropyl-ThPP + CO2 (R07599, EC 1.2.4.4). Catalysed by 2-oxoisovalerate dehydrogenase E1 component subunit alpha: STRMOE7_19520, STRMOE7_19595; 2-oxoisovalerate dehydrogenase E1 component subunit beta: STRMOE7_19515, STRMOE7_19590.
  2-Methyl-1-hydroxypropyl-ThPP + Enzyme N6-(lipoyl)lysine <=> [Dihydrolipoyllysine-residue (2-methylpropanoyl)transferase] S-(2-methylpropanoyl)dihydrolipoyllysine + Thiamin diphosphate (R07600, EC 1.2.4.4). Catalysed by 2-oxoisovalerate dehydrogenase E1 component subunit alpha: STRMOE7_19520, STRMOE7_19595; 2-oxoisovalerate dehydrogenase E1 component subunit beta: STRMOE7_19515, STRMOE7_19590.
  (S)-3-Methyl-2-oxopentanoic acid + Thiamin diphosphate => 2-Methyl-1-hydroxybutyl-ThPP. (S)-3-Methyl-2-oxopentanoic acid + Thiamin diphosphate <=> 2-Methyl-1-hydroxybutyl-ThPP + CO2 (R07603, EC 1.2.4.4). Catalysed by 2-oxoisovalerate dehydrogenase E1 component subunit alpha: STRMOE7_19520, STRMOE7_19595; 2-oxoisovalerate dehydrogenase E1 component subunit beta: STRMOE7_19515, STRMOE7_19590.
  Enzyme N6-(lipoyl)lysine + 2-Methyl-1-hydroxybutyl-ThPP => [Dihydrolipoyllysine-residue (2-methylpropanoyl)transferase] S-(2-methylbutanoyl)dihydrolipoyllysine + Thiamin diphosphate. 2-Methyl-1-hydroxybutyl-ThPP + Enzyme N6-(lipoyl)lysine <=> [Dihydrolipoyllysine-residue (2-methylpropanoyl)transferase] S-(2-methylbutanoyl)dihydrolipoyllysine + Thiamin diphosphate (R07604, EC 1.2.4.4). Catalysed by 2-oxoisovalerate dehydrogenase E1 component subunit alpha: STRMOE7_19520, STRMOE7_19595; 2-oxoisovalerate dehydrogenase E1 component subunit beta: STRMOE7_19515, STRMOE7_19590.
  [Dihydrolipoyllysine-residue (2-methylpropanoyl)transferase] S-(2-methylbutanoyl)dihydrolipoyllysine => (S)-2-Methylbutanoyl-CoA + Enzyme N6-(dihydrolipoyl)lysine. (S)-2-Methylbutanoyl-CoA + Enzyme N6-(dihydrolipoyl)lysine <=> CoA + [Dihydrolipoyllysine-residue (2-methylpropanoyl)transferase] S-(2-methylbutanoyl)dihydrolipoyllysine (R03174, EC 2.3.1.168). Catalysed by 2-oxoisovalerate dehydrogenase E2 component (dihydrolipoyl transacylase): STRMOE7_19510, STRMOE7_19585.
  (S)-2-Methylbutanoyl-CoA => 2-Methylbut-2-enoyl-CoA. (S)-2-Methylbutanoyl-CoA + Acceptor <=> 2-Methylbut-2-enoyl-CoA + Reduced acceptor (R03172, EC 1.3.8.5, 1.3.8.7). Catalysed by acyl-CoA dehydrogenase: STRMOE7_04680, STRMOE7_09160, STRMOE7_29320, STRMOE7_33745; short-chain 2-methylacyl-CoA dehydrogenase: STRMOE7_14480.
  2-Methylbut-2-enoyl-CoA => (2S,3S)-3-Hydroxy-2-methylbutanoyl-CoA. (2S,3S)-3-Hydroxy-2-methylbutanoyl-CoA <=> 2-Methylbut-2-enoyl-CoA + H2O (R04204, EC 4.2.1.17). Catalysed by enoyl-CoA hydratase: STRMOE7_26735; 3-hydroxyacyl-CoA dehydrogenase / enoyl-CoA hydratase / 3-hydroxybutyryl-CoA epimerase: STRMOE7_31700.
  (2S,3S)-3-Hydroxy-2-methylbutanoyl-CoA <=> 2-Methylacetoacetyl-CoA. (2S,3S)-3-Hydroxy-2-methylbutanoyl-CoA + NAD+ <=> 2-Methylacetoacetyl-CoA + NADH + H+ (R04203, EC 1.1.1.35). Catalysed by 3-hydroxyacyl-CoA dehydrogenase / enoyl-CoA hydratase / 3-hydroxybutyryl-CoA epimerase: STRMOE7_31700.
  2-Methylacetoacetyl-CoA => Propanoyl-CoA + Acetyl-CoA. Propanoyl-CoA + Acetyl-CoA <=> CoA + 2-Methylacetoacetyl-CoA (R00927, EC 2.3.1.16). Catalysed by acetyl-CoA acyltransferase: STRMOE7_04820, STRMOE7_12390, STRMOE7_12490, STRMOE7_29480.
  Acetyl-CoA <=> Acetoacetyl-CoA. 2 Acetyl-CoA <=> CoA + Acetoacetyl-CoA (R00238, EC 2.3.1.16, 2.3.1.9). Catalysed by acetyl-CoA C-acetyltransferase: STRMOE7_04820, STRMOE7_06575, STRMOE7_12490, STRMOE7_16010, STRMOE7_26450, STRMOE7_31695, STRMOE7_33140; acetyl-CoA acyltransferase: STRMOE7_04820, STRMOE7_12390, STRMOE7_12490, STRMOE7_29480.
  [Dihydrolipoyllysine-residue (2-methylpropanoyl)transferase] S-(2-methylpropanoyl)dihydrolipoyllysine => 2-Methylpropanoyl-CoA + Enzyme N6-(dihydrolipoyl)lysine. 2-Methylpropanoyl-CoA + Enzyme N6-(dihydrolipoyl)lysine <=> CoA + [Dihydrolipoyllysine-residue (2-methylpropanoyl)transferase] S-(2-methylpropanoyl)dihydrolipoyllysine (R02662, EC 2.3.1.168). Catalysed by 2-oxoisovalerate dehydrogenase E2 component (dihydrolipoyl transacylase): STRMOE7_19510, STRMOE7_19585.
  2-Methylpropanoyl-CoA => 2-Methylprop-2-enoyl-CoA. 2-Methylpropanoyl-CoA + Acceptor <=> 2-Methylprop-2-enoyl-CoA + Reduced acceptor (R02661, EC 1.3.8.5, 1.3.8.7). Catalysed by acyl-CoA dehydrogenase: STRMOE7_04680, STRMOE7_09160, STRMOE7_29320, STRMOE7_33745; short-chain 2-methylacyl-CoA dehydrogenase: STRMOE7_14480.
  2-Methylprop-2-enoyl-CoA => (S)-3-Hydroxyisobutyryl-CoA. 2-Methylprop-2-enoyl-CoA + H2O <=> (S)-3-Hydroxyisobutyryl-CoA (R04224, EC 4.2.1.17). Catalysed by enoyl-CoA hydratase: STRMOE7_26735; 3-hydroxyacyl-CoA dehydrogenase / enoyl-CoA hydratase / 3-hydroxybutyryl-CoA epimerase: STRMOE7_31700.
  (S)-3-Hydroxyisobutyrate <=> (S)-Methylmalonate semialdehyde. (S)-3-Hydroxyisobutyrate + NAD+ <=> (S)-Methylmalonate semialdehyde + NADH + H+ (R05066, EC 1.1.1.31). Catalysed by 3-hydroxyisobutyrate dehydrogenase: STRMOE7_12870.
  (S)-Methylmalonate semialdehyde => Methylmalonate. (S)-Methylmalonate semialdehyde + NAD+ + H2O <=> Methylmalonate + NADH + H+ (R03869, EC 1.2.1.3). Catalysed by aldehyde dehydrogenase (NAD+): STRMOE7_09290, STRMOE7_12450, STRMOE7_21880, STRMOE7_24350, STRMOE7_31270.
  Methylmalonate => (R)-Methylmalonyl-CoA. Methylmalonate + CoA + ATP <=> (R)-Methylmalonyl-CoA + AMP + Diphosphate (R03383, EC 6.2.1.-). Catalysed by malonyl-CoA/methylmalonyl-CoA synthetase: STRMOE7_06095.
  3-Methylcrotonyl-CoA <=> 3-Hydroxyisovaleryl-CoA. 3-Hydroxyisovaleryl-CoA <=> 3-Methylcrotonyl-CoA + H2O (R04137, EC 4.2.1.17). Catalysed by enoyl-CoA hydratase: STRMOE7_26735; 3-hydroxyacyl-CoA dehydrogenase / enoyl-CoA hydratase / 3-hydroxybutyryl-CoA epimerase: STRMOE7_31700.
  L-Valine <=> 3-Methyl-2-oxobutanoic acid. L-Valine + 2-Oxoglutarate <=> 3-Methyl-2-oxobutanoic acid + L-Glutamate (R01214, EC 2.6.1.42). Catalysed by branched-chain amino acid aminotransferase: STRMOE7_08285, STRMOE7_27120.
  L-Valine <=> 3-Methyl-2-oxobutanoic acid. L-Valine + H2O + NAD+ <=> 3-Methyl-2-oxobutanoic acid + Ammonia + NADH + H+ (R01434, EC 1.4.1.23). Catalysed by valine dehydrogenase (NAD+): STRMOE7_18600.
  2-Methyl-3-oxopropanoate => Propanoyl-CoA. 2-Methyl-3-oxopropanoate + CoA + NAD+ <=> Propanoyl-CoA + CO2 + NADH + H+ (R00922, EC 1.2.1.27). Catalysed by malonate-semialdehyde dehydrogenase (acetylating) / methylmalonate-semialdehyde dehydrogenase: STRMOE7_14260.
  L-Isoleucine <=> (S)-3-Methyl-2-oxopentanoic acid. L-Isoleucine + 2-Oxoglutarate <=> (S)-3-Methyl-2-oxopentanoic acid + L-Glutamate (R02199, EC 2.6.1.42). Catalysed by branched-chain amino acid aminotransferase: STRMOE7_08285, STRMOE7_27120.
  L-3-Aminoisobutanoate <=> (S)-Methylmalonate semialdehyde. L-3-Aminoisobutanoate + 2-Oxoglutarate <=> (S)-Methylmalonate semialdehyde + L-Glutamate (R04188, EC 2.6.1.22). Catalysed by 4-aminobutyrate aminotransferase / (S)-3-amino-2-methylpropionate transaminase / 5-aminovalerate transaminase: STRMOE7_27715.

## Compounds on the reference map, across all species
Acetyl-CoA; Thiamin diphosphate; Succinyl-CoA; Propanoyl-CoA; L-Leucine; 3-Methyl-2-oxobutanoic acid; Acetoacetate; L-Valine; 4-Methyl-2-oxopentanoate; Acetoacetyl-CoA; 2-Methyl-3-oxopropanoate; (S)-3-Hydroxy-3-methylglutaryl-CoA; L-Isoleucine; 2-Methylpropanoyl-CoA; (S)-3-Methyl-2-oxopentanoic acid; (S)-Methylmalonyl-CoA; (R)-3-Amino-2-methylpropanoate; (R)-Methylmalonyl-CoA; Methylmalonate; 3-Methylbutanoyl-CoA; 3-Methylcrotonyl-CoA; 3-Methylglutaconyl-CoA; L-3-Aminoisobutanoate; 2-Methylacetoacetyl-CoA; 2-Methylbut-2-enoyl-CoA; 2-Methylprop-2-enoyl-CoA; (2S,3S)-3-Hydroxy-2-methylbutanoyl-CoA; Branched chain fatty acid; 3-Hydroxyisovaleryl-CoA; (S)-3-Hydroxyisobutyryl-CoA; (S)-3-Hydroxyisobutyrate; (S)-Methylmalonate semialdehyde; Enzyme N6-(lipoyl)lysine; Enzyme N6-(dihydrolipoyl)lysine; 3-Methyl-1-hydroxybutyl-ThPP; [Dihydrolipoyllysine-residue (2-methylpropanoyl)transferase] S-(3-methylbutanoyl)dihydrolipoyllysine; 2-Methyl-1-hydroxypropyl-ThPP; [Dihydrolipoyllysine-residue (2-methylpropanoyl)transferase] S-(2-methylpropanoyl)dihydrolipoyllysine; 2-Methyl-1-hydroxybutyl-ThPP; [Dihydrolipoyllysine-residue (2-methylpropanoyl)transferase] S-(2-methylbutanoyl)dihydrolipoyllysine; (S)-2-Methylbutanoyl-CoA; 3-Hydroxyisovalerate

## Modules complete in this genome
  Propanoyl-CoA metabolism, propanoyl-CoA => succinyl-CoA (M00741)

## Related pathways
  Citrate cycle (TCA cycle); Pyrimidine metabolism; Valine, leucine and isoleucine biosynthesis; Propanoate metabolism; Terpenoid backbone biosynthesis
